model (segrelab/GEM-mit1002): Lysine degradation
Organism: an organism or community that the file does not name
12 reactions and 14 genes.
The model file names no subsystems; reactions are grouped by the subsystem or pathway that their identifiers have in BiGG, VMH, KEGG or MetaCyc, so a group may be only a fragment of its pathway.

- L-Lysine <=> L-beta-Lysine in the cytosol. L-Lysine 2,3-aminomutase (EC 5.4.3.2), encoded by epmB [WP_049587305.1].
- NADH + H+ + Crotonyl-CoA => NAD + Butyryl-CoA in the cytosol. Butanoyl-CoA:(acceptor) 2,3-oxidoreductase (EC 1.3.1.44, 1.3.8.1), encoded by ter [WP_049586958.1].
- Butyryl-CoA + Acetoacetate <=> Butyrate + Acetoacetyl-CoA in the cytosol. Butanoyl-CoA:acetoacetate CoA-transferase (EC 2.8.3.9), encoded by atoD [WP_049586255.1] and atoA [WP_049586254.1].
- 2-Oxo-6-aminocaproate => H2O + H+ + delta1-Piperideine-2-carboxylate in the cytosol. 6-Amino-2-oxohexanoate cyclation, no gene assigned.
- L-Lysine <=> D-Lysine in the cytosol. lysine racemase (EC 5.1.1.5), encoded by racX [WP_080760048.1] or alr [WP_049588368.1].
- L-Lysine + H+ => CO2 + Cadaverine in the cytosol. L-lysine carboxy-lyase (cadaverine-forming) (EC 4.1.1.18), encoded by ldcC [WP_049587155.1].
- H2O + 5-Aminopentanamide => NH3 + 5-Aminopentanoate in the cytosol. 5-Aminopentanamide amidohydrolase (EC 3.5.1.30), encoded by davA [WP_014949262.1].
- 2-Oxoglutarate + 5-Aminopentanoate <=> L-Glutamate + 5-Oxopentanoate in the cytosol. 5-Aminopentanoate:2-oxoglutarate aminotransferase (EC 2.6.1.48), encoded by argD [WP_049588781.1].
- H2O + NAD + 5-Oxopentanoate => NADH + 2 H+ + Glutarate in the cytosol. glutarate-semialdehyde:NAD+ oxidoreductase (EC 1.2.1.20), no gene assigned.
- 2-Aminoadipate 6-semialdehyde + NAD + H2O <=> L-2-Aminoadipate + NADH + 2 H+ in the cytosol. 2-Amino-6-oxohexanoate:NAD+ oxidoreductase (EC 1.2.1.31), encoded by betB [WP_014950281.1] or G_WP_049588355.1 [WP_049588355.1].
- 2-Oxoadipate + Protein N6-(lipoyl)lysine + H+ => S-Glutaryldihydrolipoamide [c0] + CO2 in the cytosol. 2-Oxoadipate:lipoamide 2-oxidoreductase (decarboxylating and acceptor-succinylating) (EC 1.2.4.2), encoded by sucA [WP_049588626.1] and odhB [WP_014949449.1].
- S-Glutaryldihydrolipoamide [c0] + CoA => Glutaryl-CoA + Protein N6-(dihydrolipoyl)lysine in the cytosol. Glutaryl-CoA:dihydrolipoamide S-succinyltransferase (EC 2.3.1.61), encoded by odhB [WP_014949449.1] and lpdA [WP_049586089.1].

Genes: epmB, ter, racX, alr, atoD, atoA, ldcC, davA, argD, betB, G_WP_049588355.1, sucA, odhB, lpdA